Pantothenate and CoA biosynthesis in Desulfococcus oleovorans (strain DSM 6200 / Hxd3)
Subsystem of Path2Models BMID000000141796, a genome-scale metabolic model of Desulfococcus oleovorans (strain DSM 6200 / Hxd3). It holds 23 reactions and 28 genes.
The model assigns no subsystems; reactions are grouped by the KEGG pathway of their KEGG reaction, so a group may be only a fragment of its pathway. Arrows are two-way because the pipeline did not curate directions.

reaction | equation | compartment | EC | gene rule | PMID
pyruvate:pyruvate acetaldehydetransferase (decarboxylating) | H(+) + 2 pyruvate <=> CO(2) + 2-acetyllactate | intracellular | 2.2.1.6, 4.1.3.18 | Dole_1326 or Dole_2037 or Dole_2038 or MetaCyc_GHF3_2067_MONOMER | -
2,3-Dihydroxy-3-methylbutanoate:NADP+ oxidoreductase (isomerizing) | H(+) + 2-acetyllactate + NADPH <=> NADP(+) + 2,3-dihydroxy-3-methylbutanoate | intracellular | 1.1.1.86 | Dole_2039 or MetaCyc_GHF3_2068_MONOMER | -
2,3-Dihydroxy-3-methylbutanoate hydro-lyase | 2,3-dihydroxy-3-methylbutanoate <=> H2O + 3-methyl-2-oxobutanoate | intracellular | 4.2.1.9 | Dole_2036 or MetaCyc_GHF3_2065_MONOMER | -
L-Valine:2-oxoglutarate aminotransferase | 3-methyl-2-oxobutanoate + L-glutamate <=> L-valine zwitterion + 2-oxoglutarate | intracellular | 2.6.1.42, 2.6.1.6 | Dole_2663 or MetaCyc_GHF3_2700_MONOMER | -
5,10-Methylenetetrahydrofolate:3-methyl-2-oxobutanoate hydroxymethyltransferase | (6R)-5,10-methylenetetrahydrofolate + H2O + 3-methyl-2-oxobutanoate <=> (6S)-5,6,7,8-tetrahydrofolate + 2-dehydropantoate | intracellular | 2.1.2.11 | Dole_1084 or MetaCyc_GHF3_1104_MONOMER | -
(R)-Pantoate:NADP+ 2-oxidoreductase | H(+) + NADPH + 2-dehydropantoate <=> NADP(+) + (R)-pantoate | intracellular | 1.1.1.169 | Dole_1979 or MetaCyc_GHF3_2005_MONOMER | -
5,6-Dihydrouracil:NADP+ oxidoreductase | H(+) + uracil + NADPH <=> NADP(+) + 5,6-dihydrouracil | intracellular | 1.3.1.1, 1.3.1.2 | - | -
5,6-Dihydrouracil amidohydrolase | H2O + 5,6-dihydrouracil <=> H(+) + N-carbamoyl-beta-alaninate | intracellular | 3.5.2.2 | MetaCyc_GHF3_3210_MONOMER | -
N-Carbamoyl-beta-alanine amidohydrolase | 2 H(+) + H2O + N-carbamoyl-beta-alaninate <=> CO(2) + beta-alanine zwitterion + NH4(+) | intracellular | 3.5.1.6 | - | -
(R)-Pantoate:beta-alanine ligase (AMP-forming) | H(+) + diphosphate(3-) + AMP + (R)-pantothenate <=> beta-alanine zwitterion + ATP + (R)-pantoate | intracellular | 6.3.2.1 | Dole_0042 or MetaCyc_GHF3_42_MONOMER | -
L-aspartate 1-carboxy-lyase (beta-alanine-forming) | H(+) + L-aspartate(1-) <=> CO(2) + beta-alanine zwitterion | intracellular | 4.1.1.11, 4.1.1.15 | Dole_0831 | -
Pantothenate amidohydrolase | H2O + (R)-pantothenate <=> beta-alanine zwitterion + (R)-pantoate | intracellular | 3.5.1.22 | Dole_0042 | -
N-[(R)-4'-Phosphopantothenoyl]-L-cysteine carboxy-lyase | H(+) + N-[(R)-4-phosphonatopantothenoyl]-L-cysteinate <=> CO(2) + D-pantetheine 4'-phosphate | intracellular | 4.1.1.36 | Dole_1592 or MetaCyc_GHF3_1615_MONOMER | -
ATP:pantothenate 4'-phosphotransferase | H(+) + D-pantetheine 4'-phosphate + ADP <=> pantetheine + ATP | intracellular | 2.7.1.33, 2.7.1.34 | Dole_3046 | -
ATP:pantetheine-4'-phosphate adenylyltransferase | H(+) + ATP + D-pantetheine 4'-phosphate <=> diphosphate(3-) + 3'-dephospho-CoA(2-) | intracellular | 2.7.7.3 | Dole_2741 or MetaCyc_GHF3_2783_MONOMER | -
ATP:dephospho-CoA 3'-phosphotransferase | H(+) + CoA + ADP <=> ATP + 3'-dephospho-CoA(2-) | intracellular | 2.7.1.24 | Dole_2184 or MetaCyc_GHF3_2216_MONOMER | -
Dephospho-CoA nucleotidohydrolase | H2O + 3'-dephospho-CoA(2-) <=> 2 H(+) + AMP + D-pantetheine 4'-phosphate | intracellular | 3.6.1.9 | Dole_2741 | -
[Acyl-carrier-protein] 4'-pantetheine-phosphohydrolase | H2O + holo-[acyl-carrier protein] <=> apo-[acyl-carrier protein] + D-pantetheine 4'-phosphate | intracellular | 3.1.4.14 | - | -
CoA:apo-[acyl-carrier-protein] pantetheinephosphotransferase | CoA + apo-[acyl-carrier protein] <=> adenosine 3',5'-bisphosphate + holo-[acyl-carrier protein] | intracellular | 2.7.8.-, 2.7.8.7 | Dole_3064 or MetaCyc_GHF3_3110_MONOMER | -
(R)-4'-Phosphopantothenate:L-cysteine ligase | H(+) + diphosphate(3-) + AMP + N-[(R)-4-phosphonatopantothenoyl]-L-cysteinate <=> ATP + (R)-4'-phosphopantothenate + L-cysteine zwitterion | intracellular | 6.3.2.5 | Dole_1592 | -
(R)-4'-Phosphopantothenate:L-cysteine ligase | (R)-4'-phosphopantothenate + L-cysteine zwitterion + CTP(3-) <=> H(+) + diphosphate(3-) + CMP + N-[(R)-4-phosphonatopantothenoyl]-L-cysteinate | intracellular | 6.3.2.5 | Dole_1592 or MetaCyc_GHF3_1615_MONOMER | -
ATP:pantothenate 4'-phosphotransferase | H(+) + N-[(R)-4-phosphonatopantothenoyl]-L-cysteinate + ADP <=> ATP + N-[(R)-pantothenoyl]-L-cysteinate | intracellular | 2.7.1.33 | Dole_3046 | -
ATP:pantothenate 4'-phosphotransferase | H(+) + (R)-4'-phosphopantothenate + ADP <=> ATP + (R)-pantothenate | intracellular | 2.7.1.33 | Dole_3046 or MetaCyc_GHF3_3092_MONOMER | -